One subsystem of NP_bin_67_pep (JianfengLiu1/Biohydrogen_GEMs_iMeta), a genome-scale metabolic model of an organism or community that the file does not name: 3 reactions and 1 gene.
The model file names no subsystems; reactions are grouped by the subsystem or pathway that their identifiers have in BiGG, VMH, KEGG or MetaCyc, so a group may be only a fragment of its pathway.

1. L-2,3,4,5-tetrahydrodipicolinate N2-acetyltransferase, EC 2.3.1.-, 2.3.1.89
   Acetyl-CoA + H2O + 2,3,4,5-Tetrahydrodipicolinate <-> Coenzyme A + N-Acetyl-L-2-amino-6-oxopimelate  (cytosol)
   Rhea 13085, 13086; KEGG R04364; MetaNetX MNXR95864

2. E N-acetyl-L,L-diaminopimelate aminotransferase, EC 2.6.1.-
   L-Glutamate + N-Acetyl-L-2-amino-6-oxopimelate <-> 2-Oxoglutarate + N6-Acetyl-LL-2,6-diaminoheptanedioate  (cytosol)
   Genes: NP_bin_67_GM001262
   Rhea 25315, 25316; KEGG R04467; MetaNetX MNXR95434

3. N-acetyl-L,L-diaminopimelate deacetylase, EC 3.5.1.47
   H2O + N6-Acetyl-LL-2,6-diaminoheptanedioate <-> LL-2,6-Diaminoheptanedioate + Acetate  (cytosol)
   Rhea 20405, 20406; KEGG R02733; MetaNetX MNXR97140

Subsystem: Lysine biosynthesis